One subsystem of Path2Models BMID000000141514, a genome-scale metabolic model of Sulfolobus islandicus (strain Y.G.57.14 / Yellowstone #1): 3 reactions and 3 genes.
The model assigns no subsystems; reactions are grouped by the KEGG pathway of their KEGG reaction, so a group may be only a fragment of its pathway. Arrows are two-way because the pipeline did not curate directions.

1. R05976_c, EC 2.4.99.18
   Dolichyl diphosphate + MNXM9288 <=> Protein asparagine + MNXM9308  (intracellular)
   Genes: YG5714_RS05640 [YG5714_1163]

2. UDP-N-acetyl-D-glucosamine:dolichyl-phosphate N-acetyl-D-glucosamine phosphotransferase, EC 2.7.8.15
   UDP-N-acetyl-alpha-D-glucosamine(2-) + Dolichyl phosphate <=> UMP(2-) + N-Acetyl-D-glucosaminyldiphosphodolichol  (intracellular)
   Genes: YG5714_RS10750 [YG5714_2185]

3. GDPmannose:dolichyl-phosphate O-beta-D-mannosyltransferase, EC 2.4.1.83
   H(+) + GDP-alpha-D-mannose + Dolichyl phosphate <=> Dolichyl phosphate D-mannose + GDP(2-)  (intracellular)
   Genes: YG5714_RS11095 [YG5714_2253]

Genes: YG5714_RS05640, YG5714_RS10750, YG5714_RS11095

Subsystem: N-Glycan biosynthesis